AGORA2 Staphylococcus aureus subsp aureus 112808A: Glycine, serine, alanine, and threonine metabolism
Organism: Staphylococcus aureus subsp aureus 112808A
22 reactions and 23 genes.

reaction | equation | compartment | EC | gene rule | PMID
aspartate kinase, irreversible | L-aspartate + ATP → 4-Phospho-L-aspartate + ADP | cytosol | - | 1137132.3.1701.peg or 1137132.3.207.peg | -
aspartate-semialdehyde dehydrogenase | L-Aspartate 4-semialdehyde + NADP+ + phosphate ⇌ 4-Phospho-L-aspartate + H+ + NADPH | cytosol | 1.2.1.11 | 1137132.3.1700_2.peg | -
choline dehydrogenase | Choline + NAD+ → betaine aldehyde + H+ + NADH | cytosol | 1.1.1.-, 1.1.1.1 | M140OLGA_RS08045 | -
betaine-aldehyde dehydrogenase | betaine aldehyde + H2O + NAD+ → glycine betaine + 2 H+ + NADH | cytosol | 1.2.1.8 | M140OLGA_RS08050 | -
betaine-aldehyde dehydrogenase | betaine aldehyde + H2O + NADP+ → glycine betaine + 2 H+ + NADPH | cytosol | 1.2.1.8 | M140OLGA_RS08050 | -
glycerate dehydrogenase | H+ + 3-hydroxypyruvate + NADH ⇌ D-glycerate + NAD+ | cytosol | 1.1.1.29 | M140OLGA_RS14490 or M140OLGA_RS07590 | -
Glycerate dehydrogenase (NADP) | H+ + 3-hydroxypyruvate + NADPH ⇌ D-glycerate + NADP+ | cytosol | 1.1.1.79, 1.1.1.81 | M140OLGA_RS07590 or M140OLGA_RS14490 | -
homoserine dehydrogenase (NADH) | L-homoserine + NAD+ ⇌ L-Aspartate 4-semialdehyde + H+ + NADH | cytosol | 1.1.1.3 | 1137132.3.208.peg | -
homoserine dehydrogenase (NADPH) | L-homoserine + NADP+ ⇌ L-Aspartate 4-semialdehyde + H+ + NADPH | cytosol | 1.1.1.3 | 1137132.3.208.peg | -
homoserine kinase | ATP + L-homoserine → ADP + H+ + O-phosphonato-L-homoserine(2-) | cytosol | 2.7.1.39 | 1137132.3.210_6.peg | -
Threonine Synthase | H2O + O-phosphonato-L-homoserine(2-) → phosphate + L-threonine | cytosol | 4.2.3.1 | 1137132.3.209.peg | -
Threonine aldolase | L-threonine → Acetaldehyde + Glycine | cytosol | - | 1137132.3.1821.peg | -
glycine-cleavage complex | Glycine + H+ + Lipoylprotein → S-Aminomethyldihydrolipoylprotein + CO2 | cytosol | 1.4.4.2 | M140OLGA_RS10130 or M140OLGA_RS10135 | -
glycine cleavage complex | S-Aminomethyldihydrolipoylprotein + 5,6,7,8-Tetrahydrofolate → Dihydrolipolprotein + 5,10-Methylenetetrahydrofolate + Ammonium | cytosol | 2.1.2.10 | M140OLGA_RS06350 and M140OLGA_RS10140 | -
glycine-cleavage complex | Dihydrolipolprotein + NAD+ → H+ + Lipoylprotein + NADH | cytosol | 1.8.1.4 | (M140OLGA_RS06350 and unknown gene) or (M140OLGA_RS06350 and M140OLGA_RS10135 and M140OLGA_RS10130) | -
Glycine Hydroxymethyltransferase, Reversible | L-serine + 5,6,7,8-Tetrahydrofolate ⇌ Glycine + H2O + 5,10-Methylenetetrahydrofolate | cytosol | 2.1.2.1 | 1137132.3.141.peg | -
glycine C-acetyltransferase irreversible | Acetyl-CoA + Glycine → L-2-amino-3-oxobutanoic acid + CoA | cytosol | - | 1137132.3.1023_4.peg | -
L-threonine dehydrogenase | NAD+ + L-threonine → L-2-amino-3-oxobutanoic acid + H+ + NADH | cytosol | 1.1.1.103 | 1137132.3.1026.peg | -
L-Threonine Deaminase | L-threonine → 2-Oxobutanoate + Ammonium | cytosol | 4.3.1.19 | 1137132.3.165_3.peg or 1137132.3.1826_2.peg | -
3-Phospho-D-glycerateNAD+ 2-oxidoreductase | 3-Phospho-D-glycerate + NAD+ ⇌ 3-phosphonatooxypyruvate(3-) + H+ + NADH | cytosol | 1.1.1.95 | 1137132.3.975.peg | -
Phosphoserine Transaminase | 3-phosphonatooxypyruvate(3-) + L-glutamate → 2-Oxoglutarate + O-Phospho-L-serine | cytosol | 2.6.1.52 | 1137132.3.974_3.peg | -
Phosphoserine Phosphatase (L-Serine) | H2O + O-Phospho-L-serine → phosphate + L-serine | cytosol | 3.1.3.3 | 1137132.3.976_4.peg | -

Genes: 1137132.3.1700_2.peg, 1137132.3.1701.peg, 1137132.3.207.peg, M140OLGA_RS08050, M140OLGA_RS08045, M140OLGA_RS10130, M140OLGA_RS10135, M140OLGA_RS06350, M140OLGA_RS10140, 1137132.3.141.peg, 1137132.3.1023_4.peg, M140OLGA_RS14490, M140OLGA_RS07590, 1137132.3.208.peg, 1137132.3.210_6.peg, 1137132.3.975.peg, 1137132.3.974_3.peg, 1137132.3.976_4.peg, 1137132.3.1821.peg, 1137132.3.1026.peg, 1137132.3.165_3.peg, 1137132.3.1826_2.peg, 1137132.3.209.peg